Pathway: 2-Oxocarboxylic acid metabolism - Streptomyces sirii
KEGG pathway ssir01210
Organism: Streptomyces sirii (Prokaryotes > Bacteria > Actinomycetota > Streptomyces)
The steps and any description are KEGG's general ones. This genome's genes are matched to them by orthology.
Only part of this genome's gene assignments is listed here.
Class: Pathway map

2-Oxocarboxylic acids, also called 2-oxo acids and alpha-keto acids, are the most elementary set of metabolites that includes pyruvate (2-oxopropanoate), 2-oxobutanoate, oxaloacetate (2-oxosuccinate) and 2-oxoglutarate. This diagram illustrates the architecture of chain extension and modification reaction modules for 2-oxocarboxylic acids. The chain extension module RM001 is a tricarboxylic pathway where acetyl-CoA derived carbon is used to extend the chain length by one. The chain modification modules RM002 (including RM032) and RM033, together with a reductive amination step (RC00006 or RC00036), generate basic and branched-chain amino acids, respectively. The modification module RM030 is used in the biosynthesis of glucosinolates, a class of plant secondary metabolites, for conversion to oxime followed by addition of thio-glucose moiety. Furthermore, the chain extension from 2-oxoadipate to 2-oxosuberate is followed by coenzyme B biosynthesis in methonogenic archaea.

## Valine/isoleucine biosynthesis, pyruvate => valine / 2-oxobutanoate => isoleucine (module M00019, complete in this genome)
1. Pyruvate => (S)-2-Acetolactate. (S)-2-Acetolactate + CO2 <=> 2 Pyruvate (R00226, EC 2.2.1.6). Catalysed by acetolactate synthase I/II/III large subunit: WAB15_20350; acetolactate synthase I/III small subunit: ilvN (WAB15_28705).
2. (S)-2-Acetolactate <=> 3-Hydroxy-3-methyl-2-oxobutanoic acid (R05071, EC 1.1.1.86). Catalysed by ketol-acid reductoisomerase: ilvC (WAB15_28710).
3. 3-Hydroxy-3-methyl-2-oxobutanoic acid => (R)-2,3-Dihydroxy-3-methylbutanoate. (R)-2,3-Dihydroxy-3-methylbutanoate + NADP+ <=> 3-Hydroxy-3-methyl-2-oxobutanoic acid + NADPH + H+ (R04440, EC 1.1.1.86). Catalysed by ketol-acid reductoisomerase: ilvC.
Alternative to steps 2-3: (S)-2-Acetolactate => (R)-2,3-Dihydroxy-3-methylbutanoate. (R)-2,3-Dihydroxy-3-methylbutanoate + NADP+ <=> (S)-2-Acetolactate + NADPH + H+ (R04439, EC 1.1.1.86). Catalysed by ketol-acid reductoisomerase: ilvC.
4. (R)-2,3-Dihydroxy-3-methylbutanoate => 3-Methyl-2-oxobutanoic acid. (R)-2,3-Dihydroxy-3-methylbutanoate <=> 3-Methyl-2-oxobutanoic acid + H2O (R04441, EC 4.2.1.9). Catalysed by dihydroxy-acid dehydratase: ilvD (WAB15_23735).
5. 3-Methyl-2-oxobutanoic acid <=> L-Valine. Reaction R01214.
6. New starting compound: 2-Oxobutanoate => (S)-2-Aceto-2-hydroxybutanoate. Pyruvate + 2-Oxobutanoate <=> (S)-2-Aceto-2-hydroxybutanoate + CO2 (R08648, EC 2.2.1.6). Catalysed by acetolactate synthase I/II/III large subunit: WAB15_20350; acetolactate synthase I/III small subunit: ilvN.
7. (S)-2-Aceto-2-hydroxybutanoate <=> (R)-3-Hydroxy-3-methyl-2-oxopentanoate (R05069, EC 1.1.1.86). Catalysed by ketol-acid reductoisomerase: ilvC.
8. (R)-3-Hydroxy-3-methyl-2-oxopentanoate => (R)-2,3-Dihydroxy-3-methylpentanoate. (R)-2,3-Dihydroxy-3-methylpentanoate + NADP+ <=> (R)-3-Hydroxy-3-methyl-2-oxopentanoate + NADPH + H+ (R05068, EC 1.1.1.86). Catalysed by ketol-acid reductoisomerase: ilvC.
9. (R)-2,3-Dihydroxy-3-methylpentanoate => (S)-3-Methyl-2-oxopentanoic acid. (R)-2,3-Dihydroxy-3-methylpentanoate <=> (S)-3-Methyl-2-oxopentanoic acid + H2O (R05070, EC 4.2.1.9). Catalysed by dihydroxy-acid dehydratase: ilvD.
10. (S)-3-Methyl-2-oxopentanoic acid <=> L-Isoleucine. Reaction R02199.

## Citrate cycle, first carbon oxidation, oxaloacetate => 2-oxoglutarate (module M00010, complete in this genome)
1. Oxaloacetate + Acetyl-CoA => Citrate. Reaction R00351.
2. Citrate => Isocitrate. Citrate <=> cis-Aconitate + H2O (R01325, EC 4.2.1.3). Catalysed by aconitate hydratase A / 2-methylisocitrate dehydratase: acnA (WAB15_31220). Then: Isocitrate <=> cis-Aconitate + H2O (R01900, EC 4.2.1.3). Catalysed by aconitate hydratase A / 2-methylisocitrate dehydratase: acnA. Alternatively: Citrate <=> Isocitrate (R01324, EC 4.2.1.3). Catalysed by aconitate hydratase A / 2-methylisocitrate dehydratase: acnA.
3. Isocitrate => 2-Oxoglutarate. Reaction R01899 then R00268 or R00267 or R00709.

## Leucine biosynthesis, 2-oxoisovalerate => 2-oxoisocaproate (module M00432, complete in this genome)
1. 3-Methyl-2-oxobutanoic acid + Acetyl-CoA => alpha-Isopropylmalate. alpha-Isopropylmalate + CoA <=> Acetyl-CoA + 3-Methyl-2-oxobutanoic acid + H2O (R01213, EC 2.3.3.13). Catalysed by 2-isopropylmalate synthase: leuA (WAB15_14605), cimA (WAB15_28810).
2. alpha-Isopropylmalate => (2R,3S)-3-Isopropylmalate. alpha-Isopropylmalate <=> 2-Isopropylmaleate + H2O (R03968, EC 4.2.1.33). Catalysed by 3-isopropylmalate/(R)-2-methylmalate dehydratase large subunit: leuC (WAB15_28940); 3-isopropylmalate/(R)-2-methylmalate dehydratase small subunit: leuD (WAB15_28945). Then: (2R,3S)-3-Isopropylmalate <=> 2-Isopropylmaleate + H2O (R04001, EC 4.2.1.33). Catalysed by 3-isopropylmalate/(R)-2-methylmalate dehydratase large subunit: leuC; 3-isopropylmalate/(R)-2-methylmalate dehydratase small subunit: leuD.
3. (2R,3S)-3-Isopropylmalate => 4-Methyl-2-oxopentanoate. Reaction R04426 then R01652.

## Further reactions
N-Acetyl-L-glutamate => N-Acetyl-L-glutamate 5-phosphate. ATP + N-Acetyl-L-glutamate <=> ADP + N-Acetyl-L-glutamate 5-phosphate (R02649, EC 2.7.2.8). Catalysed by acetylglutamate kinase: argB (WAB15_08790).
N-Acetyl-L-glutamate 5-phosphate => N-Acetyl-L-glutamate 5-semialdehyde. N-Acetyl-L-glutamate 5-semialdehyde + Orthophosphate + NADP+ <=> N-Acetyl-L-glutamate 5-phosphate + NADPH + H+ (R03443, EC 1.2.1.38). Catalysed by N-acetyl-gamma-glutamyl-phosphate reductase: argC (WAB15_08800).
(R)-2-Methylmalate => 2-Methylmaleate. (R)-2-Methylmalate <=> 2-Methylmaleate + H2O (R03896, EC 4.2.1.35). Catalysed by 3-isopropylmalate/(R)-2-methylmalate dehydratase large subunit: leuC; 3-isopropylmalate/(R)-2-methylmalate dehydratase small subunit: leuD.
2-Methylmaleate => D-erythro-3-Methylmalate. 2-Methylmaleate + H2O <=> D-erythro-3-Methylmalate (R03898, EC 4.2.1.35). Catalysed by 3-isopropylmalate/(R)-2-methylmalate dehydratase large subunit: leuC; 3-isopropylmalate/(R)-2-methylmalate dehydratase small subunit: leuD.
Links 2-Oxoglutarate + L-Phenylalanine and L-Glutamate + Phenylpyruvate. L-Phenylalanine + 2-Oxoglutarate <=> Phenylpyruvate + L-Glutamate (R00694, EC 2.6.1.1). Catalysed by aspartate aminotransferase: WAB15_18700.
Links 2-Oxoglutarate + L-Tyrosine and L-Glutamate + 3-(4-Hydroxyphenyl)pyruvate. L-Tyrosine + 2-Oxoglutarate <=> 3-(4-Hydroxyphenyl)pyruvate + L-Glutamate (R00734, EC 2.6.1.1). Catalysed by aspartate aminotransferase: WAB15_18700.
2-Oxoglutarate => Succinyl-CoA. 2-Oxoglutarate + CoA + NAD+ <=> Succinyl-CoA + CO2 + NADH + H+ (R08549, EC 1.2.1.105). Catalysed by dihydrolipoyl dehydrogenase: lpdA (WAB15_12225), lpdA (WAB15_31555), lpdA (WAB15_32825).
2-Oxoadipate => Glutaryl-CoA. 2-Oxoadipate + CoA + NAD+ <=> Glutaryl-CoA + CO2 + NADH + H+ (R01933, EC 1.2.1.-). Catalysed by dihydrolipoyl dehydrogenase: lpdA.
Pyruvate => Acetyl-CoA. Pyruvate + CoA + NAD+ <=> Acetyl-CoA + CO2 + NADH + H+ (R00209, EC 1.2.1.104). Catalysed by pyruvate dehydrogenase E1 component: aceE (WAB15_12250), aceE (WAB15_13400); dihydrolipoyl dehydrogenase: lpdA; pyruvate dehydrogenase E2 component (dihydrolipoyllysine-residue acetyltransferase): sucB (WAB15_12230).
3-Methyl-2-oxobutanoic acid => 2-Methylpropanoyl-CoA. 3-Methyl-2-oxobutanoic acid + CoA + NAD+ <=> 2-Methylpropanoyl-CoA + CO2 + NADH + H+ (R01210, EC 1.2.1.25). Catalysed by 2-oxoisovalerate dehydrogenase E1 component subunit alpha: pdhA (WAB15_20710), pdhA (WAB15_20840); dihydrolipoyl dehydrogenase: lpdA.
(S)-3-Methyl-2-oxopentanoic acid => (S)-2-Methylbutanoyl-CoA. (S)-3-Methyl-2-oxopentanoic acid + CoA + NAD+ <=> (S)-2-Methylbutanoyl-CoA + CO2 + NADH + H+ (R03171, EC 1.2.1.25). Catalysed by 2-oxoisovalerate dehydrogenase E1 component subunit alpha: pdhA; dihydrolipoyl dehydrogenase: lpdA.
Oxaloacetate <=> L-Aspartate. L-Aspartate + 2-Oxoglutarate <=> Oxaloacetate + L-Glutamate (R00355, EC 2.6.1.1). Catalysed by aspartate aminotransferase: WAB15_18700.
alpha-Isopropylmalate => (2R,3S)-3-Isopropylmalate. (2R,3S)-3-Isopropylmalate <=> alpha-Isopropylmalate (R10170, EC 4.2.1.33). Catalysed by 3-isopropylmalate/(R)-2-methylmalate dehydratase large subunit: leuC; 3-isopropylmalate/(R)-2-methylmalate dehydratase small subunit: leuD.
4-Methyl-2-oxopentanoate => 3-Methylbutanoyl-CoA. 4-Methyl-2-oxopentanoate + CoA + NAD+ <=> 3-Methylbutanoyl-CoA + CO2 + NADH + H+ (R01651, EC 1.2.1.25). Catalysed by 2-oxoisovalerate dehydrogenase E1 component subunit alpha: pdhA; dihydrolipoyl dehydrogenase: lpdA.
2-(2'-Methylthio)ethylmalic acid <=> 3-(2'-Methylthio)ethylmalic acid (R08620, EC 4.2.1.170). Catalysed by 3-isopropylmalate/(R)-2-methylmalate dehydratase large subunit: leuC.
2-(3'-Methylthio)propylmalic acid <=> 3-(3'-Methylthio)propylmalic acid (R08624, EC 4.2.1.170). Catalysed by 3-isopropylmalate/(R)-2-methylmalate dehydratase large subunit: leuC.
2-(4'-Methylthio)butylmalic acid <=> 3-(4'-Methylthio)butylmalic acid (R08628, EC 4.2.1.170). Catalysed by 3-isopropylmalate/(R)-2-methylmalate dehydratase large subunit: leuC.
2-(5'-Methylthio)pentylmalic acid <=> 3-(5'-Methylthio)pentylmalic acid (R08634, EC 4.2.1.170). Catalysed by 3-isopropylmalate/(R)-2-methylmalate dehydratase large subunit: leuC.
2-(6'-Methylthio)hexylmalic acid <=> 3-(6'-Methylthio)hexylmalic acid (R08641, EC 4.2.1.170). Catalysed by 3-isopropylmalate/(R)-2-methylmalate dehydratase large subunit: leuC.
2-(7'-Methylthio)heptylmalic acid <=> 3-(7'-Methylthio)heptylmalic acid (R08645, EC 4.2.1.170). Catalysed by 3-isopropylmalate/(R)-2-methylmalate dehydratase large subunit: leuC.

## Modules complete in this genome
Valine/isoleucine biosynthesis, pyruvate => valine / 2-oxobutanoate => isoleucine (M00019)
Ornithine biosynthesis, glutamate => ornithine (M00028)
Ectoine biosynthesis, aspartate => ectoine (M00033)
Citrate cycle, first carbon oxidation, oxaloacetate => 2-oxoglutarate (M00010)
Citrate cycle, second carbon oxidation, 2-oxoglutarate => oxaloacetate (M00011)
Leucine biosynthesis, 2-oxoisovalerate => 2-oxoisocaproate (M00432)
Pyruvate oxidation, pyruvate => acetyl-CoA (M00307)
